Citric acid cycle in Escherichia coli cloneA i1
Subsystem of AGORA2 Escherichia coli cloneA i1, a genome-scale metabolic model of Escherichia coli cloneA i1, version 2.01. It holds 24 reactions and 47 genes.

- Citrate ⇌ cis-Aconitate + Water in the cytosol. aconitase (half-reaction A, Citrate hydro-lyase) (EC 4.2.1.3), encoded by I01_RS20235 or (I01_RS15045 and I01_RS15045). MetaNetX MNXR443.
- cis-Aconitate + Water ⇌ Isocitrate in the cytosol. aconitase (half-reaction B, Isocitrate hydro-lyase) (EC 4.2.1.3), encoded by I01_RS20235 or (I01_RS15045 and I01_RS15045). MetaNetX MNXR30609.
- Isocitrate + Nicotinamide adenine dinucleotide → 2-Oxoglutarate + Carbon dioxide + Nicotinamide adenine dinucleotide - reduced in the cytosol. isocitrate dehydrogenase NAD irreversible, no gene assigned.
- 2-Oxoglutarate + proton + Thiamine diphosphate → 3-Carboxy-1-hydroxypropyl-ThPP + Carbon dioxide in the cytosol. 2-oxoglutarate dehydrogenase (EC 1.2.4.2), encoded by 993513.3.122_13.peg or 993513.3.4324_11.peg or 993513.3.4325_12.peg or 993513.3.4326_13.peg or 993513.3.698_11.peg or 993513.3.699_12.peg. MetaNetX MNXR70375.
- 3-Carboxy-1-hydroxypropyl-ThPP + lipoamide ⇌ S-Succinyldihydrolipoamide + Thiamine diphosphate in the cytosol. 3-Carboxy-1-hydroxypropyl-ThPP:lipoamide (EC 1.2.4.2), encoded by 993513.3.122_13.peg or 993513.3.4324_11.peg or 993513.3.4325_12.peg or 993513.3.4326_13.peg or 993513.3.698_11.peg or 993513.3.699_12.peg. MetaNetX MNXR79613.
- Isocitrate + Nicotinamide adenine dinucleotide phosphate → 2-Oxoglutarate + Carbon dioxide + Nicotinamide adenine dinucleotide phosphate - reduced in the cytosol. Isocitrate Dehydrogenase (NADP) (EC 1.1.1.42), encoded by 993513.3.1101_7.peg or 993513.3.1144_7.peg.
- Isocitrate → glyoxylate + Succinate in the cytosol. Isocitrate lyase (EC 4.1.3.1), encoded by 993513.3.4269_41.peg or 993513.3.4270_41.peg. MetaNetX MNXR31733.
- Flavin adenine dinucleotide oxidized + Succinate → Flavin adenine dinucleotide reduced + Fumarate in the cytosol. succinate dehydrogenase, no gene assigned.
- Fumarate + Menaquinol 8 → Menaquinone 8 + Succinate in the cytosol. fumarate reductase (EC 1.3.99.1), encoded by 993513.3.4520_26.peg or 993513.3.4521_24.peg or 993513.3.4522_23.peg or 993513.3.4523_22.peg. MetaNetX MNXR26704.
- Menaquinone 8 + Succinate → Fumarate + Menaquinol 8 in the cytosol. succinate dehydrogenase (irreversible) (menaquinone8), encoded by 993513.3.694_29.peg or 993513.3.695_33.peg.
- 2-Demethylmenaquinol 8 + Fumarate → 2-Demethylmenaquinone 8 + Succinate in the cytosol. fumarate reductase (EC 1.3.99.1), encoded by 993513.3.4520_26.peg or 993513.3.4521_24.peg or 993513.3.4522_23.peg or 993513.3.4523_22.peg. MetaNetX MNXR69006.
- Ubiquinone-8 + Succinate → Fumarate + Ubiquinol-8 in the cytosol. succinate dehydrogenase (irreversible) (EC 1.3.5.2), encoded by 993513.3.694_29.peg or 993513.3.695_33.peg. MetaNetX MNXR69008.
- Fumarate + Ubiquinol-8 → Ubiquinone-8 + Succinate in the cytosol. fumarate reductase (EC 1.3.99.1), no gene assigned.
- ATP + Coenzyme A + Succinate ⇌ ADP + hydrogenphosphate + Succinyl-CoA in the cytosol. succinyl-CoA synthetase (ADP-forming) (EC 6.2.1.5), encoded by 993513.3.4327_21.peg or 993513.3.4328_20.peg or 993513.3.700_21.peg or 993513.3.701_20.peg. MetaNetX MNXR4958.
- dihydrolipoamide + Succinyl-CoA → S-Succinyldihydrolipoamide + Coenzyme A in the cytosol. succinyl-CoA:enzyme N6-(dihydrolipoyl)lysine S-succinyltransferase, irreversible, encoded by 993513.3.122_13.peg or 993513.3.4324_11.peg or 993513.3.4325_12.peg or 993513.3.4326_13.peg or 993513.3.698_11.peg or 993513.3.699_12.peg.
- Fumarate + Water ⇌ L-malate in the cytosol. Fumarase (EC 4.2.1.2), encoded by 993513.3.1567_36.peg or 993513.3.1568_34.peg or 993513.3.4416_34.peg or 993513.3.4506_36.peg. Rhea 12463; KEGG R01082; MetaNetX MNXR99705.
- Flavin adenine dinucleotide oxidized + L-malate → Flavin adenine dinucleotide reduced + Oxaloacetate in the cytosol. (S)-Malate:FAD oxidoreductase, irreversible, encoded by I01_RS10735 or WP_000758066.1.
- L-malate + Nicotinamide adenine dinucleotide ⇌ proton + Nicotinamide adenine dinucleotide - reduced + Oxaloacetate in the cytosol. Malate Dehydrogenase (EC 1.1.1.299, 1.1.1.37), encoded by 993513.3.3208_38.peg or 993513.3.3425_38.peg or 993513.3.4330_38.peg. Rhea 21435; KEGG R00342; MetaNetX MNXR101439.
- ITP(3-) + Oxaloacetate → Carbon dioxide + IDP(3-) + Phosphoenolpyruvate in the cytosol. ITP oxaloacetate carboxy lyase adding ITP phosphoenolpyruvate forming, irreversible, encoded by WP_000050149.1 or I01_RS03755.
- Citrate + Coenzyme A + proton ⇌ Acetyl-CoA + Water + Oxaloacetate in the cytosol. Oxaloacetate synthase, reversible (EC 2.3.3.1, 2.3.3.3, 4.1.3.7), encoded by 993513.3.691.peg. MetaNetX MNXR1298.
- ATP + Oxaloacetate → ADP + Carbon dioxide + Phosphoenolpyruvate in the cytosol. phosphoenolpyruvate carboxykinase (EC 4.1.1.49), encoded by I01_RS04925.
- L-malate + Nicotinamide adenine dinucleotide → Carbon dioxide + Nicotinamide adenine dinucleotide - reduced + Pyruvate in the cytosol. malic enzyme (NAD) (EC 1.1.1.38), encoded by I01_RS14350 or WP_000433467.1. MetaNetX MNXR3470.
- Citrate → Acetate + Oxaloacetate in the cytosol. Citrate Lyase (EC 4.1.3.6), encoded by I01_RS18155 or I01_RS18160 or I01_RS18150. Rhea 10763; KEGG R00362; MetaNetX MNXR96731.
- Flavin adenine dinucleotide reduced + Ubiquinone-8 ⇌ Flavin adenine dinucleotide oxidized + Ubiquinol-8 in the cytosol. succinate dehyrdogenase (EC 1.3.99.1), encoded by ((I01_RS00950 or I01_RS17755) and (I01_RS17760 or WP_000775540.1 or I01_RS00945)) or I01_RS0121255 or I01_RS17765. MetaNetX MNXR84240.

Genes: 993513.3.122_13.peg, 993513.3.4324_11.peg, 993513.3.4325_12.peg, 993513.3.4326_13.peg, 993513.3.698_11.peg, 993513.3.699_12.peg, I01_RS20235, I01_RS15045, I01_RS18155, I01_RS18160, I01_RS18150, 993513.3.4520_26.peg, 993513.3.4521_24.peg, 993513.3.4522_23.peg, 993513.3.4523_22.peg, 993513.3.1567_36.peg, 993513.3.1568_34.peg, 993513.3.4416_34.peg, 993513.3.4506_36.peg, 993513.3.1101_7.peg, 993513.3.1144_7.peg, 993513.3.4269_41.peg, 993513.3.4270_41.peg, I01_RS10735, WP_000758066.1, 993513.3.3208_38.peg, 993513.3.3425_38.peg, 993513.3.4330_38.peg, I01_RS14350, WP_000433467.1, WP_000050149.1, I01_RS03755, 993513.3.691.peg, I01_RS04925, I01_RS00950, I01_RS17755, I01_RS17760, WP_000775540.1, I01_RS00945, I01_RS0121255, I01_RS17765, 993513.3.694_29.peg, 993513.3.695_33.peg, 993513.3.4327_21.peg, 993513.3.4328_20.peg, 993513.3.700_21.peg, 993513.3.701_20.peg